Cardiolipin Biosynthesis CL(10:0/i-13:0/i-16:0/i-18:0) (SMP0180952)

Organism: Homo sapiens
Category: Metabolite Pathway / Metabolic

Description
Cardiolipin (CL) is an important component of the inner mitochondrial membrane where it constitutes about 20% of the total lipid composition. It is essential for the optimal function of numerous enzymes that are involved in mitochondrial energy metabolism (Wikipedia). Cardiolipin biosynthesis occurs mainly in the mitochondria, but there also exists an alternative synthesis route for CDP-diacylglycerol that takes place in the endoplasmic reticulum. This second route may supplement this pathway. All membrane-localized enzymes are coloured dark green in the image. First, dihydroxyacetone phosphate (or glycerone phosphate) from glycolysis is used by the cytosolic enzyme glycerol-3-phosphate dehydrogenase [NAD(+)] to synthesize sn-glycerol 3-phosphate. Second, the mitochondrial outer membrane enzyme glycerol-3-phosphate acyltransferase esterifies an acyl-group to the sn-1 position of sn-glycerol 3-phosphate to form 1-acyl-sn-glycerol 3-phosphate (lysophosphatidic acid or LPA). Third, the enzyme 1-acyl-sn-glycerol-3-phosphate acyltransferase converts LPA into phosphatidic acid (PA or 1,2-diacyl-sn-glycerol 3-phosphate) by esterifying an acyl-group to the sn-2 position of the glycerol backbone. PA is then transferred to the inner mitochondrial membrane to continue cardiolipin synthesis. Fourth, magnesium-dependent phosphatidate cytidylyltransferase catalyzes the conversion of PA into CDP-diacylglycerol. Fifth, CDP-diacylglycerol--glycerol-3-phosphate 3-phosphatidyltransferase synthesizes phosphatidylglycerophosphate (PGP). Sixth, phosphatidylglycerophosphatase and protein-tyrosine phosphatase dephosphorylates PGP to form phosphatidylglycerol (PG). Last, cardiolipin synthase catalyzes the synthesis of cardiolipin by transferring a phosphatidyl group from a second CDP-diacylglycerol to PG. It requires a divalent metal cation cofactor.

References
PMID 16678169, PMID 21173190, PMID 22409430, PMID 16460752, PMID 24549054, PMID 7772607, PMID 14702039, PMID 17974005